Arginine and Proline Metabolism in Corynebacterium glutamicum ATCC 13032
Subsystem of iCW773 (HanhanXioyoge/ECOMAP), a genome-scale metabolic model of Corynebacterium glutamicum ATCC 13032. It holds 25 reactions and 33 genes.

1. 4-aminobutyrate transaminase (ABTA), EC 2.6.1.19
   2-Oxoglutarate + 4-Aminobutanoate → L-Glutamate + Succinic semialdehyde  (cytosol)
   Genes: cg0566

2. N-acetylglutamate synthase (ACGS), EC 2.3.1.1
   Acetyl-CoA + L-Glutamate → CoA + H+ + N-Acetyl-L-glutamate  (cytosol)
   Genes: cg1581

3. Acetylglutamate kinase (ACGK), EC 2.7.2.8
   ATP + N-Acetyl-L-glutamate → ADP + N-Acetyl-L-glutamyl 5-phosphate  (cytosol)
   Genes: cg1582

4. N-acetyl-g-glutamyl-phosphate reductase (AGPR), EC 1.2.1.38
   Phosphate + NADP+ + N-Acetyl-L-glutamate 5-semialdehyde ⇌ H+ + NADPH + N-Acetyl-L-glutamyl 5-phosphate  (cytosol)
   Genes: cg1580

5. GLUNATF, EC 2.3.1.35
   L-Glutamate + N2-Acetyl-L-ornithine ⇌ Ornithine + N-Acetyl-L-glutamate  (cytosol)
   Genes: cg1581

6. Ornithine carbamoyltransferase (OCBT), EC 2.1.3.3
   Ornithine + Carbamoyl phosphate ⇌ H+ + Phosphate + L-Citrulline  (cytosol)
   Genes: cg1584

7. Argininosuccinate synthase (ARGSS), EC 6.3.4.5
   ATP + L-Aspartate + L-Citrulline → H+ + AMP + Diphosphate + N(omega)-(L-Arginino)succinate  (cytosol)
   Genes: cg1586

8. Argininosuccinate lyase (ARGSL), EC 4.3.2.1
   N(omega)-(L-Arginino)succinate ⇌ Fumarate + L-Arginine  (cytosol)
   Genes: cg1588

9. ORNC, EC 4.3.1.12
   Ornithine → L-Proline + Ammonia  (cytosol)
   Genes: cg1784

10. Proline dehydrogenase (PROD2), EC 1.5.-.-, 1.5.99.8
   FAD + L-Proline → 1-Pyrroline-5-carboxylate + FADH2 + H+  (cytosol)
   Genes: cg0129

11. 1-pyrroline-5-carboxylate dehydrogenase (P5CD), EC 1.2.1.88, 1.5.1.12
   NAD+ + 2 H2O + 1-Pyrroline-5-carboxylate → NADH + H+ + L-Glutamate  (cytosol)
   Genes: cg0129

12. Acetylornithine transaminase (ACOTA), EC 2.6.1.11
   2-Oxoglutarate + N2-Acetyl-L-ornithine ⇌ L-Glutamate + N-Acetyl-L-glutamate 5-semialdehyde  (cytosol)
   Genes: cg1583

13. Glutamate 5-kinase (GLU5K), EC 2.7.2.11
   L-Glutamate + ATP → ADP + L-Glutamate 5-phosphate  (cytosol)
   Genes: cg2588

14. Glutamate-5-semialdehyde dehydrogenase (G5SD), EC 1.2.1.41
   H+ + NADPH + L-Glutamate 5-phosphate → Phosphate + NADP+ + L-Glutamate 5-semialdehyde  (cytosol)
   Genes: cg2586

15. L-glutamate 5-semialdehyde dehydratase (spontaneous) (G5SADs)
   L-Glutamate 5-semialdehyde → H+ + H2O + 1-Pyrroline-5-carboxylate  (cytosol)

16. Pyrroline-5-carboxylate reductase (P5CR), EC 1.5.1.2
   2 H+ + NADPH + 1-Pyrroline-5-carboxylate → NADP+ + L-Proline  (cytosol)
   Genes: cg0490

17. Succinate-semialdehyde dehydrogenase (NADP) (SSALy), EC 1.2.1.16, 1.2.1.79
   H2O + NADP+ + Succinic semialdehyde → 2 H+ + Succinate + NADPH  (cytosol)
   Genes: cg0567 or cg0067 or cg3004

18. Acetylornithine deacetylase (ACODA), EC 3.5.1.14, 3.5.1.16
   H2O + N2-Acetyl-L-ornithine → Acetate + Ornithine  (cytosol)
   Genes: cg3131

19. Aminopeptidase (pro-gly) (AMPTASEPG), EC 3.4.11.2
   H2O + L-Prolinylglycine → Glycine + L-Proline  (cytosol)
   Genes: cg2662 or cg2419

20. Carbamoyl-phosphate synthase (glutamine-hydrolysing) (CBPS), EC 6.3.5.5
   2 ATP + H2O + L-Glutamine + Bicarbonate → 2 H+ + L-Glutamate + 2 ADP + Phosphate + Carbamoyl phosphate  (cytosol)
   Genes: cg1813 and cg1814

21. Cytosine deaminase (CSND), EC 3.5.4.1, 3.5.4.21
   Creatinine + H2O → N-methylhydantoin + Ammonia  (cytosol)
   Genes: cg0104

22. Spermidine synthase (SPMS), EC 2.5.1.16
   S-Adenosylmethioninamine + Putrescine → 5-Methylthioadenosine + H+ + Spermidine  (cytosol)
   Genes: cg2990

23. Spermidine acetyltransferase (SPMDAT1), EC 2.3.1.57
   Acetyl-CoA + Spermidine → N1-Acetylspermidine + CoA + H+  (cytosol)
   Genes: cg1394

24. Spermidine acetyltransferase (N8) (SPMDAT2), EC 2.3.1.57, 2.6.1.29
   Acetyl-CoA + Spermidine → CoA + H+ + N8-Acetylspermidine  (cytosol)
   Genes: cg1175 or cg0627 or cg0155 or cg0220 or cg0659 or cg3035

25. UREAAH, EC 3.5.1.5
   Urea + H2O → CO2 + 2 Ammonium  (cytosol)
   Genes: cg0114 and cg0113 and cg0115